Cardiolipin Biosynthesis CL(a-13:0/i-16:0/i-21:0/25:0) (SMP0440168)

Organism: Homo sapiens
Category: Metabolite Pathway / Metabolic

Description
Cardiolipin (CL) is an important component of the inner mitochondrial membrane where it constitutes about 20% of the total lipid composition. It is essential for the optimal function of numerous enzymes that are involved in mitochondrial energy metabolism (Wikipedia). Cardiolipin biosynthesis occurs mainly in the mitochondria, but there also exists an alternative synthesis route for CDP-diacylglycerol that takes place in the endoplasmic reticulum. This second route may supplement this pathway. All membrane-localized enzymes are coloured dark green in the image. First, dihydroxyacetone phosphate (or glycerone phosphate) from glycolysis is used by the cytosolic enzyme glycerol-3-phosphate dehydrogenase [NAD(+)] to synthesize sn-glycerol 3-phosphate. Second, the mitochondrial outer membrane enzyme glycerol-3-phosphate acyltransferase esterifies an acyl-group to the sn-1 position of sn-glycerol 3-phosphate to form 1-acyl-sn-glycerol 3-phosphate (lysophosphatidic acid or LPA). Third, the enzyme 1-acyl-sn-glycerol-3-phosphate acyltransferase converts LPA into phosphatidic acid (PA or 1,2-diacyl-sn-glycerol 3-phosphate) by esterifying an acyl-group to the sn-2 position of the glycerol backbone. PA is then transferred to the inner mitochondrial membrane to continue cardiolipin synthesis. Fourth, magnesium-dependent phosphatidate cytidylyltransferase catalyzes the conversion of PA into CDP-diacylglycerol. Fifth, CDP-diacylglycerol--glycerol-3-phosphate 3-phosphatidyltransferase synthesizes phosphatidylglycerophosphate (PGP). Sixth, phosphatidylglycerophosphatase and protein-tyrosine phosphatase dephosphorylates PGP to form phosphatidylglycerol (PG). Last, cardiolipin synthase catalyzes the synthesis of cardiolipin by transferring a phosphatidyl group from a second CDP-diacylglycerol to PG. It requires a divalent metal cation cofactor.

References
PMID 16678169, PMID 21173190, PMID 22409430, PMID 18238778, PMID 16460752, PMID 24549054, PMID 7772607, PMID 14702039, PMID 17974005